Exchange and demand reactions in Escherichia coli str. K-12 substr. MG1655
Subsystem of Ecoli_core_model (mpgerstl/tEFMA), a genome-scale metabolic model of Escherichia coli str. K-12 substr. MG1655. It holds 3 reactions.

Boundary reactions, cytoplasm, leaves the system: biomass.

Boundary reactions, extracellular, both ways: Glycerol; Sulfate.